One subsystem of Streptococcus_danieliae_DSM22233.comb (thh32/MiMiC2), a genome-scale metabolic model of Streptococcus danieliae: 3 reactions and 1 gene.
The model file names no subsystems; reactions are grouped by the subsystem or pathway that their identifiers have in BiGG, VMH, KEGG or MetaCyc, so a group may be only a fragment of its pathway.

- ATP + D-Glucose => H+ + ADP + D-glucose-6-phosphate in the cytosol. ATP:D-glucose 6-phosphotransferase (EC 2.7.1.1, 2.7.1.2), encoded by NODE_93_length_2207_cov_1.277465_1062_139.
- ATP + beta-D-Glucose => H+ + ADP + beta-D-Glucose 6-phosphate in the cytosol. ATP:beta-D-glucose 6-phosphotransferase (EC 2.7.1.1, 2.7.1.2), encoded by NODE_93_length_2207_cov_1.277465_1062_139.
- ATP + ALPHA-D-GLUCOSE => H+ + ADP + 6-O-phosphonato-alpha-D-glucopyranose in the cytosol. ATP:alpha-D-glucose 6-phosphotransferase (EC 2.7.1.1, 2.7.1.2), encoded by NODE_93_length_2207_cov_1.277465_1062_139.

Subsystem: trehalose degradation I (low osmolarity)